Vitamin B6 metabolism in Staphylococcus intermedius
Subsystem of 1285.5 (emmamglass/ProbioticsAndWomensHealth), a genome-scale metabolic model of Staphylococcus intermedius. It holds 7 reactions and 6 genes.
The model file names no subsystems; reactions are grouped by the subsystem or pathway that their identifiers have in BiGG, VMH, KEGG or MetaCyc, so a group may be only a fragment of its pathway.
Identifiers like rsk:RSKD131_0231 are KEGG genes, often of other species, which seem to stand in for this genome's matching genes.

reaction | equation | compartment | EC | gene rule | PMID
2.7.1.35 (Plastidal) | Pyridoxol + ATP ⇌ Pyridoxine phosphate + ADP + H+ | cytosol | 2.7.1.-, 2.7.1.35 | rsk:RSKD131_0231 or sdp:NCTC12225_02405 | -
2.7.1.35 (Plastidal) | PM + ATP ⇌ Pyridoxamine phosphate + ADP + H+ | cytosol | 2.7.1.35 | rsk:RSKD131_0231 or sdp:NCTC12225_02405 | -
NAD-dependent threonine 4-phosphate dehydrogenase | 4-(Phosphonooxy)-threonine + NAD ⇌ 2-Amino-3-oxo-4-phosphonooxybutyrate + NADH + H+ | cytosol | 1.1.1.262 | rhj:HZY79_12550 | -
rxn05116 | H+ + 2-Amino-3-oxo-4-phosphonooxybutyrate → 3-Amino-2-oxopropyl phosphate + CO2 | cytosol | - | rhj:HZY79_12550 | -
O-Phospho-4-hydroxy-L-threonine phospho-lyase (adding water) | H2O + 4-(Phosphonooxy)-threonine → 4-Hydroxy-L-threonine + Phosphate | cytosol | 4.2.3.1 | sdp:NCTC12225_01650 or cace:CACET_c13050 | -
PYRIDOXINE-4-DEHYDROGENASE-RXN | NADP + Pyridoxol ⇌ NADPH + H+ + Pyridoxal | cytosol | 1.1.1.65 | htu:Htur_0449 | -
Rxnbwi-11.D | Pyridoxal + ATP ⇌ Pyridoxal phosphate + ADP + H+ | cytosol | 2.7.1.35 | rsk:RSKD131_0231 or sdp:NCTC12225_02405 | -

Genes: rsk:RSKD131_0231, sdp:NCTC12225_02405, rhj:HZY79_12550, sdp:NCTC12225_01650, cace:CACET_c13050, htu:Htur_0449